1261061.4 (emmamglass/bacterialvaginosis_interactions): Aminobenzoate degradation
Organism: Gardnerella pickettii JCP7719
3 reactions and 3 genes.
The model file names no subsystems; reactions are grouped by the subsystem or pathway that their identifiers have in BiGG, VMH, KEGG or MetaCyc, so a group may be only a fragment of its pathway.
Identifiers like vei:Veis_0353 are KEGG genes, often of other species, which seem to stand in for this genome's matching genes.

- Benzamide + H2O -> Benzoate + NH3 in the cytosol. Acylamide aminohydrolase (EC 3.5.1.4), encoded by vei:Veis_0353 or lagg:B0E33_10030.
- Nitrobenzol + NADPH + H+ <-> Nitrosobenzene + H2O + NADP in the cytosol. nitrosobenzene:NADP+ oxidoreductase (EC 1.7.1.-), encoded by ag:AAK26512.
- NADPH + H+ + Nitrosobenzene <-> N-Hydroxyarylamine + NADP in the cytosol. hydroxylaminobenzene:NADP+ oxidoreductase (EC 1.7.1.-), encoded by ag:AAK26512.